Pyruvate metabolism in Lactobacillus kefiranofaciens
Subsystem of Lactobacillus kefiranofaciens strain ATCC 43761 (Tjmoutinho/Lactobacillus), a genome-scale metabolic model of Lactobacillus kefiranofaciens. It holds 8 reactions and 9 genes.
The model file names no subsystems; reactions are grouped by the subsystem or pathway that their identifiers have in BiGG, VMH, KEGG or MetaCyc, so a group may be only a fragment of its pathway.

reaction | equation | compartment | EC | gene rule | PMID
rxn00146_c: (R)-Lactate:ferricytochrome-c 2-oxidoreductase | 2 Cytochrome c3+ + D-Lactate <=> Pyruvate + 2 H+ + 2 Cytochrome c2+ | cytosol | 1.1.2.4 | 267818_._5_._peg_._1537 | -
rxn00152_c: Pyruvate:oxygen 2-oxidoreductase (phosphorylating) | O2 + Phosphate + Pyruvate + H+ => CO2 + H2O2 + Acetylphosphate | cytosol | 1.2.3.3 | 267818_._5_._peg_._1222 or 267818_._5_._peg_._1223 | -
rxn00230_c: diphosphate:acetate phosphotransferase | PPi + Acetate <=> Phosphate + Acetylphosphate | cytosol | 2.7.2.12 | 267818_._5_._peg_._990 | -
rxn00147_c: ATP:pyruvate,water phosphotransferase | H2O + ATP + Pyruvate => Phosphate + AMP + Phosphoenolpyruvate + 3 H+ | cytosol | 2.7.9.2 | 267818_._5_._peg_._980 | -
rxn00500_c: (R)-Lactate:NAD+ oxidoreductase | NAD + D-Lactate <=> NADH + Pyruvate + H+ | cytosol | 1.1.1.28 | 267818_._5_._peg_._1537 or 267818_._5_._peg_._1537 | -
rxn00145_c: (S)-Lactate:ferricytochrome-c 2-oxidoreductase | 2 Cytochrome c3+ + L-Lactate <=> Pyruvate + 2 H+ + 2 Cytochrome c2+ | cytosol | 1.1.2.3 | 267818_._5_._peg_._1499 or 267818_._5_._peg_._1568 or 267818_._5_._peg_._339 | -
rxn00162_c: oxaloacetate carboxy-lyase (pyruvate-forming) | Oxaloacetate + H+ => CO2 + Pyruvate | cytosol | 1.1.1.38, 1.1.1.40, 4.1.1.112 | 267818_._5_._peg_._1037 | -
rxn00149_c: Pyruvaldehyde:NAD+ oxidoreductase | H2O + NAD + 2-Oxopropanal => NADH + Pyruvate + 2 H+ | cytosol | 1.2.1.22, 1.2.1.23, 1.2.1.3 | - | -

Genes: 267818_._5_._peg_._1222, 267818_._5_._peg_._1223, 267818_._5_._peg_._1537, 267818_._5_._peg_._980, 267818_._5_._peg_._1037, 267818_._5_._peg_._1499, 267818_._5_._peg_._1568, 267818_._5_._peg_._339, 267818_._5_._peg_._990